Pathway: Sulfur cycle - Deinococcus wulumuqiensis
KEGG pathway dwu01320
Organism: Deinococcus wulumuqiensis (Prokaryotes > Bacteria > Deinococcota > Deinococcus)
Derived from the reference map by orthology, which does not show that the pathway is active here.
Class: Pathway map

Assimilatory sulfate reduction, sulfate => H2S (module M00176, complete in this genome):
Step 1: Sulfate => Adenylyl sulfate. ATP + Sulfate <=> Diphosphate + Adenylyl sulfate (R00529, EC 2.7.7.4). Catalysed by sulfate adenylyltransferase: sat (DVJ83_18285).
Step 2: Adenylyl sulfate => 3'-Phosphoadenylyl sulfate. ATP + Adenylyl sulfate <=> ADP + 3'-Phosphoadenylyl sulfate (R00509, EC 2.7.1.25). Catalysed by adenylylsulfate kinase: cysC (DVJ83_18295).
Step 3: 3'-Phosphoadenylyl sulfate => Sulfite. Thioredoxin + 3'-Phosphoadenylyl sulfate <=> Thioredoxin disulfide + Sulfite + Adenosine 3',5'-bisphosphate (R02021, EC 1.8.4.8). Catalysed by phosphoadenosine phosphosulfate reductase: DVJ83_18290.
Step 4: Sulfite => Hydrogen sulfide. Hydrogen sulfide + 6 Oxidized ferredoxin + 3 H2O <=> Sulfite + 6 Reduced ferredoxin + 6 H+ (R00859, EC 1.8.7.1). Catalysed by sulfite reductase (ferredoxin): DVJ83_18300.

Further reactions:
* Hydrogen sulfide => L-Cysteine. O-Acetyl-L-serine + Hydrogen sulfide <=> L-Cysteine + Acetate (R00897, EC 2.5.1.47). Catalysed by cysteine synthase: cysK (DVJ83_07365).

Modules complete in this genome:
* Assimilatory sulfate reduction, sulfate => H2S (M00176)
